HB (cumbof/muODE): folate polyglutamylation
Organism: an organism or community that the file does not name
3 reactions and 2 genes.

1. Formate:tetrahydrofolate ligase (ADP-forming), EC 6.3.4.3
   ATP + Formate + Tetrahydrofolate => Phosphate + ADP + 10-Formyltetrahydrofolate  (cytosol)
   Genes: DS996847_1_9
   KEGG R00943; MetaNetX MNXR99672

2. 10-Formyltetrahydrofolate:L-glutamate ligase (ADP-forming), EC 6.3.2.12
   ATP + L-Glutamate + 10-Formyltetrahydrofolate => Phosphate + H+ + ADP + 10-Formyl-THF-L-glutamate  (cytosol)
   Genes: DS996841_1_702
   MetaNetX MNXR107108

3. 7,8-dihydropteroate:L-glutamate ligase (ADP-forming), EC 6.3.2.12
   ATP + L-Glutamate + Dihydropteroate => Phosphate + H+ + ADP + Dihydrofolate  (cytosol)
   Genes: DS996841_1_702
   MetaNetX MNXR97403

Genes: DS996847_1_9, DS996841_1_702